A KEGG organism pathway
Organism: Sulfolobus sp. E11-6 (Prokaryotes > Archaea > Thermoproteota > Sulfolobus) (part 4 of 4)
Genes are placed on KEGG's reference pathway by orthology. The organism may not use every step.

[Further reactions]
(S)-3-Hydroxyisobutyrate <=> (S)-Methylmalonate semialdehyde. (S)-3-Hydroxyisobutyrate + NAD+ <=> (S)-Methylmalonate semialdehyde + NADH + H+ (R05066, EC 1.1.1.31). Catalysed by 3-hydroxyisobutyrate dehydrogenase: GFS33_12440.
(S)-Methylmalonate semialdehyde <=> Propanoyl-CoA. (S)-Methylmalonate semialdehyde + CoA + NAD+ <=> Propanoyl-CoA + CO2 + NADH + H+ (R00935, EC 1.2.1.27). Catalysed by malonate-semialdehyde dehydrogenase (acetylating) / methylmalonate-semialdehyde dehydrogenase: mmsA.
2-Phenylacetamide <=> Phenylacetic acid. 2-Phenylacetamide + H2O <=> Phenylacetic acid + Ammonia (R02540, EC 3.5.1.4). Catalysed by amidase: GFS33_07940.
2,5-Dihydroxybenzoate <=> Maleylpyruvate. 2,5-Dihydroxybenzoate + Oxygen <=> Maleylpyruvate (R02656, EC 1.13.11.4). Catalysed by gentisate 1,2-dioxygenase: GFS33_09875, GFS33_09880, GFS33_10025, GFS33_10205, GFS33_10240.
4-Hydroxyphenylacetate <=> 3,4-Dihydroxyphenylacetate. 4-Hydroxyphenylacetate + Oxygen + NADH + H+ <=> 3,4-Dihydroxyphenylacetate + NAD+ + H2O (R02698, EC 1.14.14.9). Catalysed by 4-hydroxyphenylacetate 3-monooxygenase: GFS33_11210.
Itaconate <=> Itaconyl-CoA. ATP + Itaconate + CoA <=> ADP + Orthophosphate + Itaconyl-CoA (R02404, EC 6.2.1.5). Catalysed by succinyl-CoA synthetase alpha subunit: sucD.
Guanosine 3'-diphosphate 5'-triphosphate <=> Guanosine 3',5'-bis(diphosphate). Guanosine 3'-diphosphate 5'-triphosphate + H2O <=> Guanosine 3',5'-bis(diphosphate) + Orthophosphate (R03409, EC 3.6.1.11, 3.6.1.40). Catalysed by exopolyphosphatase / guanosine-5'-triphosphate,3'-diphosphate pyrophosphatase: GFS33_07830.
GDP <=> GTP. GTP + Pyruvate <=> GDP + Phosphoenolpyruvate (R00430, EC 2.7.1.40). Catalysed by pyruvate kinase: pyk.
GTP <=> 3',5'-Cyclic GMP. GTP <=> 3',5'-Cyclic GMP + Diphosphate (R00434, EC 4.6.1.1). Catalysed by adenylate cyclase, class 2: cyaB (GFS33_02165).
3',5'-Cyclic GMP <=> GMP. 3',5'-Cyclic GMP + H2O <=> GMP (R01234, EC 3.1.4.17). Catalysed by 3',5'-cyclic-nucleotide phosphodiesterase: GFS33_08455.
dGTP <=> dGMP. dGTP + H2O <=> dGMP + Diphosphate (R01855, EC 3.6.1.-). Catalysed by XTP/dITP diphosphohydrolase: GFS33_01235.
GTP <=> 2-Amino-5-formylamino-6-(5-phospho-D-ribosylamino)pyrimidin-4(3H)-one. GTP + 3 H2O <=> 2-Amino-5-formylamino-6-(5-phospho-D-ribosylamino)pyrimidin-4(3H)-one + 2 Orthophosphate (R07306, EC 3.5.4.29). Catalysed by GTP cyclohydrolase IIa: GFS33_01380.
Folinic acid <=> 5,10-Methenyltetrahydrofolate. ATP + Folinic acid + H+ <=> ADP + Orthophosphate + 5,10-Methenyltetrahydrofolate (R02301, EC 6.3.3.2). Catalysed by 5-formyltetrahydrofolate cyclo-ligase: GFS33_01085.
Methanethiol <=> Hydrogen sulfide. Methanethiol + Oxygen + H2O <=> Hydrogen sulfide + Formaldehyde + Hydrogen peroxide (R01851, EC 1.8.3.4). Catalysed by methanethiol oxidase: GFS33_05035.
Thiosulfate <=> Sulfite. Thiosulfate + Cyanide ion <=> Sulfite + Thiocyanate (R01931, EC 2.8.1.1). Catalysed by thiosulfate/3-mercaptopyruvate sulfurtransferase: GFS33_04860, GFS33_12230.
Adenylyl sulfate <=> P1,P4-Bis(5'-adenosyl)tetraphosphate. Adenylyl sulfate + ATP <=> Sulfate + P1,P4-Bis(5'-adenosyl)tetraphosphate (R01618, EC 2.7.7.53). Catalysed by ATP adenylyltransferase: GFS33_02185.
P1,P4-Bis(5'-adenosyl)tetraphosphate <=> ADP. ADP + ATP <=> Orthophosphate + P1,P4-Bis(5'-adenosyl)tetraphosphate (R00126, EC 2.7.7.53). Catalysed by ATP adenylyltransferase: GFS33_02185.
ATP <=> 3',5'-Cyclic AMP. ATP <=> 3',5'-Cyclic AMP + Diphosphate (R00089, EC 4.6.1.1). Catalysed by adenylate cyclase, class 2: cyaB.
3',5'-Cyclic AMP <=> AMP. 3',5'-Cyclic AMP + H2O <=> AMP (R00191, EC 3.1.4.17). Catalysed by 3',5'-cyclic-nucleotide phosphodiesterase: GFS33_08455.
dATP <=> dADP. dATP + Pyruvate <=> dADP + Phosphoenolpyruvate (R01138, EC 2.7.1.40). Catalysed by pyruvate kinase: pyk.
dADP <=> dAMP. ATP + dAMP <=> ADP + dADP (R01547, EC 2.7.4.3). Catalysed by adenylate kinase: GFS33_13515; adenylate kinase: GFS33_01065.
Hydrogen sulfide <=> Sulfur. Hydrogen sulfide + NAD+ <=> Sulfur + NADH + H+ (R10419, EC 1.8.1.18). Catalysed by CoA-dependent NAD(P)H sulfur oxidoreductase: cdr (GFS33_09210).
Hydrogen sulfide <=> Sulfur. Hydrogen sulfide + NADP+ <=> Sulfur + NADPH + H+ (R10438, EC 1.8.1.18). Catalysed by CoA-dependent NAD(P)H sulfur oxidoreductase: cdr.
Methanesulfonic acid <=> Sulfite. Methanesulfonic acid + NADH + H+ + Oxygen <=> Formaldehyde + NAD+ + Sulfite + H2O (R09513, EC 1.14.13.111). Catalysed by toluene monooxygenase system ferredoxin subunit: GFS33_07685.
Cob(I)yrinate a,c diamide <=> Adenosyl cobyrinate a,c diamide. Cob(I)yrinate a,c diamide + ATP <=> Adenosyl cobyrinate a,c diamide + Triphosphate (R05220, EC 2.5.1.17). Catalysed by cob(I)alamin adenosyltransferase: GFS33_00555, GFS33_01525.
2-Oxobutanoate <=> Propanoyl-CoA. 2 Oxidized ferredoxin + 2-Oxobutanoate + CoA <=> 2 Reduced ferredoxin + Propanoyl-CoA + CO2 + 2 H+ (R01199, EC 1.2.7.1). Catalysed by pyruvate ferredoxin oxidoreductase alpha subunit: GFS33_05455, GFS33_07960; pyruvate ferredoxin oxidoreductase beta subunit: GFS33_05460, GFS33_07810, GFS33_07965; pyruvate ferredoxin oxidoreductase delta subunit: GFS33_05450, GFS33_07800, GFS33_07955; pyruvate ferredoxin oxidoreductase gamma subunit: GFS33_05445, GFS33_07795.
(S)-3-Methyl-2-oxopentanoic acid <=> (S)-2-Methylbutanoyl-CoA. (S)-3-Methyl-2-oxopentanoic acid + CoA + 2 Oxidized ferredoxin <=> (S)-2-Methylbutanoyl-CoA + CO2 + 2 Reduced ferredoxin + H+ (R08567, EC 1.2.7.7). Catalysed by 2-oxoisovalerate ferredoxin oxidoreductase alpha subunit: GFS33_07805.
D-Fructose 1-phosphate <=> Glycerone phosphate. D-Fructose 1-phosphate <=> Glycerone phosphate + D-Glyceraldehyde (R02568, EC 4.1.2.13). Catalysed by fructose 1,6-bisphosphate aldolase/phosphatase: GFS33_01975; fructose-bisphosphate aldolase, class I: GFS33_03465.
alpha-D-Glucose <=> beta-D-Glucose (R01602, EC 5.1.3.3). Catalysed by aldose 1-epimerase: GFS33_05500.
Uracil <=> Cytosine. Cytosine + H2O <=> Uracil + Ammonia (R00974, EC 3.5.4.1). Catalysed by cytosine/creatinine deaminase: GFS33_05380.
CDP <=> CMP. ATP + CMP <=> ADP + CDP (R00512, EC 2.7.4.25). Catalysed by CMP/dCMP kinase: GFS33_13530.
dCTP <=> dUTP. dCTP + H2O <=> dUTP + Ammonia (R02325, EC 3.5.4.13). Catalysed by dCTP deaminase: GFS33_02480, GFS33_04780.
dUDP <=> dUMP. ATP + dUMP <=> ADP + dUDP (R02098, EC 2.7.4.9). Catalysed by dTMP kinase: tmk, GFS33_07840.
L-Serine <=> 5,10-Methylenetetrahydromethanopterin. L-Serine + 5,6,7,8-Tetrahydromethanopterin <=> 5,10-Methylenetetrahydromethanopterin + Glycine + H2O (R09099, EC 2.1.2.1). Catalysed by glycine hydroxymethyltransferase: GFS33_00770.
Heme <=> Heme O. Heme + H2O + trans,trans-Farnesyl diphosphate <=> Heme O + Diphosphate (R07411, EC 2.5.1.141). Catalysed by heme o synthase: GFS33_00240.
Hydroxyproline <=> L-1-Pyrroline-3-hydroxy-5-carboxylate. Hydroxyproline + NAD+ <=> L-1-Pyrroline-3-hydroxy-5-carboxylate + NADH + H+ (R03291, EC 1.5.1.2). Catalysed by pyrroline-5-carboxylate reductase: GFS33_00930.
Hydroxyproline <=> L-1-Pyrroline-3-hydroxy-5-carboxylate. Hydroxyproline + NADP+ <=> L-1-Pyrroline-3-hydroxy-5-carboxylate + NADPH + H+ (R03293, EC 1.5.1.2). Catalysed by pyrroline-5-carboxylate reductase: GFS33_00930.
alpha-D-Ribose 1-phosphate <=> D-Ribose 5-phosphate (R01057, EC 5.4.2.2). Catalysed by phosphomannomutase / phosphoglucomutase: glmM.
Riboflavin <=> FMN. CTP + Riboflavin <=> CDP + FMN (R08574, EC 2.7.1.161). Catalysed by riboflavin kinase, archaea type: GFS33_12545.
Thiamin diphosphate <=> Thiamin monophosphate. Thiamin diphosphate + H2O <=> Thiamin monophosphate + Orthophosphate (R00615, EC 3.6.1.15). Catalysed by nucleoside-triphosphatase: GFS33_06665.
Thiamin diphosphate <=> Thiamin triphosphate. Thiamin diphosphate + ADP <=> Thiamin triphosphate + AMP (R11319, EC 2.7.4.3). Catalysed by adenylate kinase: GFS33_13515.
Inositol 1-phosphate <=> myo-Inositol. Inositol 1-phosphate + H2O <=> myo-Inositol + Orthophosphate (R01185, EC 3.1.3.25). Catalysed by myo-inositol-1(or 4)-monophosphatase: GFS33_08630.
Links Menaquinol and Menaquinone. 2 Menaquinol + Oxygen + n H+ <=> 2 Menaquinone + 2 H2O + n H+ (R09492, EC 7.1.1.5). Catalysed by cytochrome aa3-600 menaquinol oxidase subunit II: GFS33_04695.
Menaquinone <=> Menaquinol. Menaquinone + H+ + NADH <=> Menaquinol + NAD+ (R02964, EC 1.6.5.2). Catalysed by NAD(P)H dehydrogenase (quinone): wrbA (GFS33_03785).
2-Polyprenyl-6-methoxy-1,4-benzoquinone <=> 2-Polyprenyl-3-methyl-6-methoxy-1,4-benzoquinone. 2-Polyprenyl-6-methoxy-1,4-benzoquinone + S-Adenosyl-L-methionine <=> 2-Polyprenyl-3-methyl-6-methoxy-1,4-benzoquinone + S-Adenosyl-L-homocysteine (R08774). Catalysed by demethylmenaquinone methyltransferase / 2-methoxy-6-polyprenyl-1,4-benzoquinol methylase: GFS33_10890.
D-Glucose + ADP-glucose <=> alpha,alpha-Trehalose. ADP-glucose + D-Glucose <=> alpha,alpha-Trehalose + ADP (R08946, EC 2.4.1.245). Catalysed by trehalose synthase: GFS33_06230.
UDP-glucose <=> alpha,alpha-Trehalose. UDP-glucose + D-Glucose <=> alpha,alpha-Trehalose + UDP (R11306, EC 2.4.1.245). Catalysed by trehalose synthase: GFS33_06230.
O-Succinyl-L-homoserine <=> 2-Oxobutanoate. O-Succinyl-L-homoserine + H2O <=> 2-Oxobutanoate + Succinate + Ammonia (R00999, EC 2.5.1.48). Catalysed by cystathionine gamma-synthase: GFS33_08850.
O-Succinyl-L-homoserine <=> L-Homocysteine. O-Succinyl-L-homoserine + Hydrogen sulfide <=> L-Homocysteine + Succinate (R01288, EC 2.5.1.48). Catalysed by cystathionine gamma-synthase: GFS33_08850.
Adenosyl cobyrinate hexaamide <=> Adenosyl cobinamide. Adenosyl cobyrinate hexaamide + (R)-1-Aminopropan-2-ol <=> Adenosyl cobinamide + H2O (R05226, EC 3.5.1.90). Catalysed by adenosylcobinamide hydrolase: GFS33_10665.
Toluate <=> cis-1,2-Dihydroxy-4-methylcyclohexa-3,5-diene-1-carboxylate. Toluate + Oxygen + NADPH + H+ <=> cis-1,2-Dihydroxy-4-methylcyclohexa-3,5-diene-1-carboxylate + NADP+ (R05291, EC 1.14.12.-). Catalysed by benzoate/toluate 1,2-dioxygenase subunit alpha: GFS33_09955, GFS33_10010; benzoate/toluate 1,2-dioxygenase subunit beta: GFS33_09970.
(Indol-3-yl)acetamide <=> Indole-3-acetate. (Indol-3-yl)acetamide + H2O <=> Indole-3-acetate + Ammonia (R03096, EC 3.5.1.4). Catalysed by amidase: GFS33_07940.
Phenylacetyl-CoA <=> Phenylacetic acid. Phenylacetyl-CoA + H2O <=> Phenylacetic acid + CoA (R09840, EC 3.1.2.-). Catalysed by acyl-CoA thioesterase: GFS33_06150.
3-Oxoadipate <=> 2-Maleylacetate. 3-Oxoadipate + NAD+ <=> 2-Maleylacetate + NADH + H+ (R02988, EC 1.3.1.32). Catalysed by maleylacetate reductase: GFS33_08260, GFS33_10005.
3-Oxoadipate <=> 2-Maleylacetate. 3-Oxoadipate + NADP+ <=> 2-Maleylacetate + NADPH + H+ (R02989, EC 1.3.1.32). Catalysed by maleylacetate reductase: GFS33_08260, GFS33_10005.
Nicotinate D-ribonucleotide <=> Nicotinate. Nicotinate D-ribonucleotide + Diphosphate + ADP + Orthophosphate <=> Nicotinate + 5-Phospho-alpha-D-ribose 1-diphosphate + ATP + H2O + H+ (R01724, EC 6.3.4.21). Catalysed by nicotinate phosphoribosyltransferase: GFS33_01635.
NAD+ <=> NADP+. ATP + NAD+ <=> ADP + NADP+ (R00104, EC 2.7.1.23). Catalysed by NAD+ kinase: GFS33_06910.
NAD+ <=> Nicotinamide. NAD+ + Histone N6-acetyl-L-lysine + H2O <=> Nicotinamide + Histone-L-lysine + O-Acetyl-ADP-ribose + H+ (R10633, EC 2.3.1.286). Catalysed by NAD-dependent protein deacetylase/lipoamidase: GFS33_08330.
NAD+ <=> Nicotinamide. NAD+ + Protein N6-acetyl-L-lysine + H2O <=> Nicotinamide + Protein lysine + O-Acetyl-ADP-ribose + H+ (R10634, EC 2.3.1.286). Catalysed by NAD-dependent protein deacetylase/lipoamidase: GFS33_08330.
dGDP <=> dGTP. dGTP + Pyruvate <=> dGDP + Phosphoenolpyruvate (R01858, EC 2.7.1.40). Catalysed by pyruvate kinase: pyk.
dCDP <=> dCMP. ATP + dCMP <=> ADP + dCDP (R01665, EC 2.7.4.25). Catalysed by CMP/dCMP kinase: GFS33_13530.
4-Methyl-2-oxopentanoate <=> 3-Methylbutanoyl-CoA. 4-Methyl-2-oxopentanoate + CoA + 2 Oxidized ferredoxin <=> 3-Methylbutanoyl-CoA + CO2 + 2 Reduced ferredoxin + H+ (R08566, EC 1.2.7.7). Catalysed by 2-oxoisovalerate ferredoxin oxidoreductase alpha subunit: GFS33_07805.
(1R,6S)-1,6-Dihydroxycyclohexa-2,4-diene-1-carboxylate <=> Benzoate. Benzoate + NADPH + H+ + Oxygen <=> (1R,6S)-1,6-Dihydroxycyclohexa-2,4-diene-1-carboxylate + NADP+ (R05622, EC 1.14.12.10). Catalysed by benzoate/toluate 1,2-dioxygenase subunit alpha: GFS33_09955, GFS33_10010; benzoate/toluate 1,2-dioxygenase subunit beta: GFS33_09970.
Formate <=> CO2. Formate + NAD+ <=> H+ + CO2 + NADH (R00519, EC 1.17.1.9). Catalysed by formate dehydrogenase major subunit: GFS33_05180.
L-Citrulline <=> L-Arginine. L-Arginine + H2O <=> L-Citrulline + Ammonia (R00552, EC 3.5.3.6). Catalysed by arginine deiminase: GFS33_11625.
4-Guanidinobutanamide <=> 4-Guanidinobutanoate. 4-Guanidinobutanamide + H2O <=> 4-Guanidinobutanoate + Ammonia (R03180, EC 3.5.1.4). Catalysed by amidase: GFS33_07940.
Indole <=> L-Tryptophan. L-Serine + Indole <=> L-Tryptophan + H2O (R00674, EC 4.2.1.20). Catalysed by tryptophan synthase beta chain: GFS33_11635, GFS33_12860.
D-Glucono-1,5-lactone <=> beta-D-Glucose. beta-D-Glucose + NAD+ <=> D-Glucono-1,5-lactone + NADH + H+ (R01520, EC 1.1.1.47). Catalysed by glucose 1-dehydrogenase: GFS33_05945.
D-Glucono-1,5-lactone <=> beta-D-Glucose. beta-D-Glucose + NADP+ <=> D-Glucono-1,5-lactone + NADPH + H+ (R01521, EC 1.1.1.47). Catalysed by glucose 1-dehydrogenase: GFS33_05945.
D-Glucono-1,5-lactone <=> D-Glucose. D-Glucose + NADP+ <=> D-Glucono-1,5-lactone + NADPH + H+ (R07147, EC 1.1.1.359). Catalysed by aldose 1-dehydrogenase [NAD(P)+]: GFS33_03555, GFS33_04540.
Thiamine <=> 5-(2-Hydroxyethyl)-4-methylthiazole + 4-Amino-5-hydroxymethyl-2-methylpyrimidine. Thiamine + H2O <=> 4-Amino-5-hydroxymethyl-2-methylpyrimidine + 5-(2-Hydroxyethyl)-4-methylthiazole + H+ (R02133, EC 3.5.99.2). Catalysed by thiaminase (transcriptional activator TenA): tenA (GFS33_06280), GFS33_06850.
4-Amino-5-aminomethyl-2-methylpyrimidine <=> 4-Amino-5-hydroxymethyl-2-methylpyrimidine. 4-Amino-5-aminomethyl-2-methylpyrimidine + H2O <=> 4-Amino-5-hydroxymethyl-2-methylpyrimidine + Ammonia (R09993, EC 3.5.99.2). Catalysed by thiaminase (transcriptional activator TenA): tenA, GFS33_06850.
Toluene <=> 4-Cresol. Toluene + NADH + H+ + Oxygen <=> 4-Cresol + NAD+ + H2O (R05666, EC 1.14.13.236). Catalysed by toluene monooxygenase system protein A: GFS33_07695, GFS33_07700; toluene monooxygenase system ferredoxin subunit: GFS33_07685; toluene monooxygenase system protein D: GFS33_07680; toluene monooxygenase system protein E: GFS33_07675.
Biotin <=> Biotinyl-5'-AMP. ATP + Biotin <=> Diphosphate + Biotinyl-5'-AMP (R01074, EC 6.3.4.15). Catalysed by BirA family transcriptional regulator, biotin operon repressor / biotin---[acetyl-CoA-carboxylase] ligase: GFS33_00210.
Biotinyl-5'-AMP <=> Holo-[carboxylase]. Biotinyl-5'-AMP + Apo-[carboxylase] <=> AMP + Holo-[carboxylase] (R05145, EC 6.3.4.15). Catalysed by BirA family transcriptional regulator, biotin operon repressor / biotin---[acetyl-CoA-carboxylase] ligase: GFS33_00210.
Starch <=> Dextrin. Starch <=> Dextrin + Maltose (R02112, EC 3.2.1.1). Catalysed by alpha-amylase: GFS33_12370.
Maltodextrin <=> Maltose. Maltodextrin + H2O <=> Maltose (R11262, EC 3.2.1.1). Catalysed by alpha-amylase: GFS33_12370.
S-Adenosyl-L-homocysteine <=> S-Inosyl-L-homocysteine. S-Adenosyl-L-homocysteine + H2O <=> S-Inosyl-L-homocysteine + Ammonia (R00193, EC 3.5.4.28). Catalysed by 5-methylthioadenosine/S-adenosylhomocysteine deaminase: GFS33_00135.
4a-Hydroxytetrahydrobiopterin <=> Dihydrobiopterin. 4a-Hydroxytetrahydrobiopterin <=> Dihydrobiopterin + H2O (R04734, EC 4.2.1.96). Catalysed by 4a-hydroxytetrahydrobiopterin dehydratase: GFS33_06760.
(2R)-3-Sulfolactate <=> Pyruvate. (2R)-3-Sulfolactate <=> Pyruvate + HSO3- (R07633, EC 4.4.1.24). Catalysed by (2R)-sulfolactate sulfo-lyase subunit alpha: GFS33_07510; (2R)-sulfolactate sulfo-lyase subunit beta: GFS33_07515.
Reduced FMN <=> Dimethylbenzimidazole. Reduced FMN + Oxygen <=> Dimethylbenzimidazole + D-Erythrose 4-phosphate + H2O (R09083, EC 1.13.11.79). Catalysed by 5,6-dimethylbenzimidazole synthase: bluB (GFS33_06430).
Reduced FMN <=> Prenylated FMNH2. Dimethylallyl phosphate + Reduced FMN <=> Prenylated FMNH2 + Orthophosphate (R11225, EC 2.5.1.129). Catalysed by flavin prenyltransferase: GFS33_01200.
Molybdoenzyme molybdenum cofactor <=> Guanylyl molybdenum cofactor. Molybdoenzyme molybdenum cofactor + GTP <=> Guanylyl molybdenum cofactor + Diphosphate (R11581, EC 2.7.7.77). Catalysed by molybdenum cofactor guanylyltransferase: GFS33_00145.
Molybdoenzyme molybdenum cofactor <=> Cytidylyl molybdenum cofactor. Molybdoenzyme molybdenum cofactor + CTP <=> Cytidylyl molybdenum cofactor + Diphosphate (R11582, EC 2.7.7.76). Catalysed by molybdenum cofactor cytidylyltransferase: GFS33_08570.
Propanoate <=> Propanoyl-CoA. ATP + Propanoate + CoA <=> ADP + Orthophosphate + Propanoyl-CoA (R00920, EC 6.2.1.13). Catalysed by acetate---CoA ligase (ADP-forming): GFS33_10905.
Propanoate <=> Propanoyl-CoA. ATP + Propanoate + CoA <=> AMP + Diphosphate + Propanoyl-CoA (R00925, EC 6.2.1.1). Catalysed by acetyl-CoA synthetase: acs, GFS33_06900, GFS33_09660, GFS33_09680, GFS33_11095, GFS33_11145, GFS33_11235, GFS33_11280.
myo-Inositol 4-phosphate <=> myo-Inositol. myo-Inositol 4-phosphate + H2O <=> myo-Inositol + Orthophosphate (R01186, EC 3.1.3.25). Catalysed by myo-inositol-1(or 4)-monophosphatase: GFS33_08630.
3,4-Dihydroxymandelaldehyde <=> 3,4-Dihydroxyphenylethyleneglycol. 3,4-Dihydroxyphenylethyleneglycol + NAD+ <=> 3,4-Dihydroxymandelaldehyde + NADH + H+ (R04880, EC 1.1.1.1). Catalysed by alcohol dehydrogenase: GFS33_07730; alcohol dehydrogenase, propanol-preferring: GFS33_08020, GFS33_08215, GFS33_10310, GFS33_10685.
Creatinine <=> Creatine. Creatinine + H2O <=> Creatine (R01884, EC 3.5.2.10). Catalysed by creatinine amidohydrolase: GFS33_05115.
Creatinine <=> N-Methylhydantoin. Creatinine + H2O <=> N-Methylhydantoin + Ammonia (R02922, EC 3.5.4.21). Catalysed by cytosine/creatinine deaminase: GFS33_05380.
N-Methylhydantoin <=> N-Carbamoylsarcosine. ATP + N-Methylhydantoin + 2 H2O <=> ADP + Orthophosphate + N-Carbamoylsarcosine (R03187, EC 3.5.2.14). Catalysed by N-methylhydantoinase A: GFS33_04810; N-methylhydantoinase B: GFS33_04815.
L-Glutamate 5-semialdehyde <=> L-Glutamate. L-Glutamate 5-semialdehyde + NAD+ + H2O <=> L-Glutamate + NADH + H+ (R00245, EC 1.2.1.88). Catalysed by 1-pyrroline-5-carboxylate dehydrogenase: GFS33_08040.
Lactose <=> alpha-D-Glucose + D-Galactose. Lactose + H2O <=> alpha-D-Glucose + D-Galactose (R01678, EC 3.2.1.23). Catalysed by beta-galactosidase: GFS33_09455.
sn-Glycerol 3-phosphate <=> Glycerol. ATP + Glycerol <=> ADP + sn-Glycerol 3-phosphate (R00847, EC 2.7.1.30). Catalysed by glycerol kinase: glpK (GFS33_08100).
sn-Glycerol 3-phosphate <=> Glycerone phosphate. sn-Glycerol 3-phosphate + FAD <=> Glycerone phosphate + FADH2 (R00848, EC 1.1.5.3). Catalysed by glycerol-3-phosphate dehydrogenase: GFS33_08105; glycerol-3-phosphate dehydrogenase subunit C: GFS33_06045.
[Glycine cleavage system H]-N6-octanoyl-L-lysine <=> Dihydrolipoylprotein (R12691). Catalysed by lipoyl synthase: GFS33_11795.
N-Acetyl-D-glucosamine 6-phosphate <=> D-Glucosamine 6-phosphate. N-Acetyl-D-glucosamine 6-phosphate + H2O <=> D-Glucosamine 6-phosphate + Acetate (R02059, EC 3.5.1.25). Catalysed by N-acetylglucosamine-6-phosphate deacetylase: nagA (GFS33_05900).
D-Glucose 6-phosphate <=> D-Fructose 6-phosphate (R00771, EC 5.3.1.9). Catalysed by glucose/mannose-6-phosphate isomerase: GFS33_09220.
D-Glucose 6-phosphate <=> 1D-myo-Inositol 3-phosphate (R07324, EC 5.5.1.4). Catalysed by myo-inositol-1-phosphate synthase: GFS33_01745, GFS33_12870.
Lactosylceramide <=> Glucosylceramide. Lactosylceramide + H2O <=> Glucosylceramide + D-Galactose (R03355, EC 3.2.1.23). Catalysed by beta-galactosidase: GFS33_09455.
Glutathione <=> Cys-Gly. Glutathione + H2O <=> Cys-Gly + L-Glutamate (R00494, EC 3.4.19.13). Catalysed by gamma-glutamyltranspeptidase / glutathione hydrolase: GFS33_03490.
Glutathione <=> (5-L-Glutamyl)-L-amino acid. Glutathione + L-Amino acid <=> Cys-Gly + (5-L-Glutamyl)-L-amino acid (R01262, EC 2.3.2.2). Catalysed by gamma-glutamyltranspeptidase / glutathione hydrolase: GFS33_03490.
R-S-Glutathione <=> R-S-Cysteinylglycine. R-S-Glutathione + H2O <=> R-S-Cysteinylglycine + L-Glutamate (R03916, EC 2.3.2.2). Catalysed by gamma-glutamyltranspeptidase / glutathione hydrolase: GFS33_03490.
Peptide <=> L-Proline. Peptide + H2O <=> L-Proline + Peptide (R00135, EC 3.4.11.5). Catalysed by proline iminopeptidase: GFS33_03950.
L-Asparagine <=> L-Aspartate. L-Asparagine + H2O <=> L-Aspartate + Ammonia (R00485, EC 3.5.1.1). Catalysed by L-asparaginase / beta-aspartyl-peptidase: GFS33_08940.
ITP <=> IDP. ITP + H2O <=> IDP + Orthophosphate (R00719, EC 3.6.1.73). Catalysed by inosine/xanthosine triphosphatase: GFS33_06975.
ITP <=> IMP. ITP + H2O <=> IMP + Diphosphate (R00720, EC 3.6.1.66). Catalysed by XTP/dITP diphosphohydrolase: GFS33_01235.
Ethanol <=> Acetaldehyde. Ethanol + NAD+ <=> Acetaldehyde + NADH + H+ (R00754, EC 1.1.1.1). Catalysed by alcohol dehydrogenase: GFS33_07730; alcohol dehydrogenase, propanol-preferring: GFS33_08020, GFS33_08215, GFS33_10310, GFS33_10685.
Dolichyl phosphate D-mannose <=> GDP-mannose + Dolichyl phosphate. GDP-mannose + Dolichyl phosphate <=> GDP + Dolichyl phosphate D-mannose (R01009, EC 2.4.1.83). Catalysed by dolichol-phosphate mannosyltransferase: GFS33_03405.
D-Ribose <=> D-Ribose 5-phosphate. ATP + D-Ribose <=> ADP + D-Ribose 5-phosphate (R01051, EC 2.7.1.15). Catalysed by ribokinase: rbsK (GFS33_03340), GFS33_08490.
ADP-ribose <=> D-Ribose 5-phosphate. ADP-ribose + H2O <=> AMP + D-Ribose 5-phosphate (R01054, EC 3.6.1.13, 3.6.1.-). Catalysed by ADP-ribose diphosphatase: GFS33_06650.
2-Oxosuccinamate <=> Oxaloacetate. 2-Oxosuccinamate + H2O <=> Oxaloacetate + Ammonia (R00348, EC 3.5.1.3). Catalysed by omega-amidase: GFS33_03210.
5-Methylcytosine <=> Thymine. 5-Methylcytosine + H2O <=> Thymine + Ammonia (R01411, EC 3.5.4.1). Catalysed by cytosine/creatinine deaminase: GFS33_05380.
2-Dehydro-3-deoxy-D-xylonate <=> D-Arabinonate. D-Arabinonate <=> 2-Dehydro-3-deoxy-D-xylonate + H2O (R03032, EC 4.2.1.5). Catalysed by D-arabinonate dehydratase: GFS33_03920.
2-Dehydro-3-deoxy-D-xylonate <=> 2,5-Dioxopentanoate. 2-Dehydro-3-deoxy-D-xylonate <=> 2,5-Dioxopentanoate + H2O (R09186, EC 4.2.1.141). Catalysed by 2-dehydro-3-deoxy-D-arabinonate dehydratase: GFS33_03940.
Cob(I)alamin <=> Cobamide coenzyme. ATP + Cob(I)alamin <=> Triphosphate + Cobamide coenzyme (R01492, EC 2.5.1.17). Catalysed by cob(I)alamin adenosyltransferase: GFS33_00555, GFS33_01525.
O-Acetyl-L-homoserine <=> L-Homocysteine. O-Acetyl-L-homoserine + Thiosulfate + Thioredoxin + H+ <=> L-Homocysteine + Sulfite + Thioredoxin disulfide + Acetate (R02026). Catalysed by cystathionine gamma-synthase: GFS33_08850.
Nicotinamide D-ribonucleotide <=> NAD+. ATP + Nicotinamide D-ribonucleotide <=> Diphosphate + NAD+ (R00137, EC 2.7.7.1). Catalysed by nicotinamide-nucleotide adenylyltransferase: GFS33_02155.
beta-D-Fructose 6-phosphate <=> alpha-D-Glucose 6-phosphate. alpha-D-Glucose 6-phosphate <=> beta-D-Fructose 6-phosphate (R02740, EC 5.3.1.9). Catalysed by glucose/mannose-6-phosphate isomerase: GFS33_09220.
2-Deoxy-D-ribose 5-phosphate <=> Deoxyribose. 2-Deoxy-D-ribose 5-phosphate + ADP <=> Deoxyribose + ATP (R02750, EC 2.7.1.15). Catalysed by ribokinase: rbsK, GFS33_08490.
3-Oxoacyl-[acyl-carrier protein] <=> (3R)-3-Hydroxyacyl-[acyl-carrier protein]. (3R)-3-Hydroxyacyl-[acyl-carrier protein] + NADP+ <=> 3-Oxoacyl-[acyl-carrier protein] + NADPH + H+ (R02767, EC 1.1.1.100). Catalysed by 3-oxoacyl-[acyl-carrier protein] reductase: fabG, GFS33_08220, GFS33_09180, GFS33_09250, GFS33_10765, GFS33_12435.
XTP <=> Xanthosine 5'-phosphate. XTP + H2O <=> Xanthosine 5'-phosphate + Diphosphate (R02720, EC 3.6.1.66). Catalysed by XTP/dITP diphosphohydrolase: GFS33_01235.
Vinylacetyl-CoA <=> Crotonoyl-CoA (R03031, EC 5.3.3.3). Catalysed by 4-hydroxybutyryl-CoA dehydratase / vinylacetyl-CoA-Delta-isomerase: GFS33_05550, GFS33_08205.
O-Acetyl-L-homoserine <=> L-Cystathionine. O-Acetyl-L-homoserine + L-Cysteine <=> L-Cystathionine + Acetate (R03217, EC 2.5.1.48). Catalysed by cystathionine gamma-synthase: GFS33_08850.
3-Hydroxyphenylacetate <=> 3,4-Dihydroxyphenylacetate. 3-Hydroxyphenylacetate + Oxygen + NADH + H+ <=> 3,4-Dihydroxyphenylacetate + NAD+ + H2O (R03299, EC 1.14.14.9). Catalysed by 4-hydroxyphenylacetate 3-monooxygenase: GFS33_11210.
2-Carboxy-2,5-dihydro-5-oxofuran-2-acetate <=> 2-Oxo-2,3-dihydrofuran-5-acetate. 2-Carboxy-2,5-dihydro-5-oxofuran-2-acetate <=> 2-Oxo-2,3-dihydrofuran-5-acetate + CO2 (R03470, EC 4.1.1.44). Catalysed by 4-carboxymuconolactone decarboxylase: GFS33_04915.
L-Selenocysteine <=> L-Alanine + Hydrogen selenide. L-Selenocysteine + Reduced acceptor <=> Hydrogen selenide + L-Alanine + Acceptor (R03599, EC 4.4.1.16). Catalysed by cysteine desulfurase / selenocysteine lyase: GFS33_06895.
Phylloquinone <=> Phylloquinol. Phylloquinone + NADH + H+ <=> Phylloquinol + NAD+ (R03816, EC 1.6.5.2). Catalysed by NAD(P)H dehydrogenase (quinone): wrbA.
Glutaminyl-tRNA <=> L-Glutamyl-tRNA(Gln). Glutaminyl-tRNA + L-Glutamate + Orthophosphate + ADP <=> L-Glutamyl-tRNA(Gln) + L-Glutamine + ATP + H2O (R03905, EC 6.3.5.7). Catalysed by aspartyl-tRNA(Asn)/glutamyl-tRNA(Gln) amidotransferase subunit A: GFS33_10045, gatA (GFS33_12535), GFS33_13100; aspartyl-tRNA(Asn)/glutamyl-tRNA(Gln) amidotransferase subunit C: gatC (GFS33_12530); glutamyl-tRNA(Gln) amidotransferase subunit E: gatE (GFS33_12640); glutamyl-tRNA(Gln) amidotransferase subunit D: gatD (GFS33_12635).
2-Hydroxyglutarate <=> 2-Hydroxyglutaryl-CoA. Acetyl-CoA + 2-Hydroxyglutarate <=> Acetate + 2-Hydroxyglutaryl-CoA (R04000, EC 2.8.3.12). Catalysed by glutaconate CoA-transferase, subunit A: GFS33_11940; glutaconate CoA-transferase, subunit B: GFS33_11935.
3-Hydroxyisovaleryl-CoA <=> 3-Methylcrotonyl-CoA. 3-Hydroxyisovaleryl-CoA <=> 3-Methylcrotonyl-CoA + H2O (R04137, EC 4.2.1.17). Catalysed by enoyl-CoA hydratase: GFS33_06140.
(2S,3S)-3-Hydroxy-2-methylbutanoyl-CoA <=> 2-Methylbut-2-enoyl-CoA. (2S,3S)-3-Hydroxy-2-methylbutanoyl-CoA <=> 2-Methylbut-2-enoyl-CoA + H2O (R04204, EC 4.2.1.17). Catalysed by enoyl-CoA hydratase: GFS33_06140.
2-Methylbut-2-enoyl-CoA <=> (S)-2-Methylbutanoyl-CoA. (S)-2-Methylbutanoyl-CoA + Acceptor <=> 2-Methylbut-2-enoyl-CoA + Reduced acceptor (R03172, EC 1.3.8.1, 1.3.8.7). Catalysed by butyryl-CoA dehydrogenase: GFS33_04330; acyl-CoA dehydrogenase: GFS33_03820.
4-Carboxy-4-hydroxy-2-oxoadipate <=> (1E)-4-Oxobut-1-ene-1,2,4-tricarboxylate. 4-Carboxy-4-hydroxy-2-oxoadipate <=> (1E)-4-Oxobut-1-ene-1,2,4-tricarboxylate + H2O (R04478, EC 4.2.1.83). Catalysed by 4-oxalomesaconate hydratase: GFS33_10330.
Phenylpropanoate <=> cis-3-(Carboxy-ethyl)-3,5-cyclo-hexadiene-1,2-diol. Phenylpropanoate + Oxygen + NADH + H+ <=> cis-3-(Carboxy-ethyl)-3,5-cyclo-hexadiene-1,2-diol + NAD+ (R06782, EC 1.14.12.19). Catalysed by 3-phenylpropionate/trans-cinnamate dioxygenase ferredoxin reductase component: GFS33_07570, GFS33_07705.
L-Selenocysteine <=> L-Selenocystathionine. O-Phosphorylhomoserine + L-Selenocysteine <=> L-Selenocystathionine + Orthophosphate (R04944, EC 2.5.1.48). Catalysed by cystathionine gamma-synthase: GFS33_08850.
Selenohomocysteine <=> L-Selenomethionine. Selenohomocysteine + 5-Methyltetrahydropteroyltri-L-glutamate <=> L-Selenomethionine + Tetrahydropteroyltri-L-glutamate (R09365, EC 2.1.1.14). Catalysed by 5-methyltetrahydropteroyltriglutamate--homocysteine methyltransferase: GFS33_01340, GFS33_01345.
L-Selenomethionine <=> Selenomethionyl-tRNA(Met). ATP + L-Selenomethionine + tRNA(Met) <=> AMP + Diphosphate + Selenomethionyl-tRNA(Met) (R04773, EC 6.1.1.10). Catalysed by methionyl-tRNA synthetase: GFS33_00690.
L-Selenocysteine <=> L-Selenocystathionine. O-Succinyl-L-homoserine + L-Selenocysteine <=> L-Selenocystathionine + Succinate (R04946, EC 2.5.1.48). Catalysed by cystathionine gamma-synthase: GFS33_08850.
trans-3-Chloroallyl aldehyde <=> trans-3-Chloro-2-propene-1-ol. trans-3-Chloro-2-propene-1-ol + NAD+ <=> trans-3-Chloroallyl aldehyde + NADH + H+ (R05233, EC 1.1.1.1). Catalysed by alcohol dehydrogenase: GFS33_07730; alcohol dehydrogenase, propanol-preferring: GFS33_08020, GFS33_08215, GFS33_10310, GFS33_10685.
cis-3-Chloroallyl aldehyde <=> cis-3-Chloro-2-propene-1-ol. cis-3-Chloro-2-propene-1-ol + NAD+ <=> cis-3-Chloroallyl aldehyde + NADH + H+ (R05234, EC 1.1.1.1). Catalysed by alcohol dehydrogenase: GFS33_07730; alcohol dehydrogenase, propanol-preferring: GFS33_08020, GFS33_08215, GFS33_10310, GFS33_10685.
Chloroacetic acid <=> Glycolate. Chloroacetic acid + H2O <=> Glycolate + Hydrochloric acid (R05287, EC 3.8.1.2, 3.8.1.3). Catalysed by 2-haloacid dehalogenase: GFS33_07250; haloacetate dehalogenase: GFS33_11570.
2-Chloromaleylacetate <=> 2-Maleylacetate. 2-Chloromaleylacetate + NADH <=> 2-Maleylacetate + NAD+ + Cl- (R05355, EC 1.3.1.32). Catalysed by maleylacetate reductase: GFS33_08260, GFS33_10005.
cis-2-Chloro-4-carboxymethylenebut-2-en-1,4-olide <=> 2-Chloromaleylacetate. cis-2-Chloro-4-carboxymethylenebut-2-en-1,4-olide + H2O <=> 2-Chloromaleylacetate (R05511, EC 3.1.1.45). Catalysed by carboxymethylenebutenolidase: GFS33_11330.
Cobalt-precorrin 3 <=> Cobalt-precorrin 4. Cobalt-precorrin 3 + S-Adenosyl-L-methionine <=> Cobalt-precorrin 4 + S-Adenosyl-L-homocysteine (R05809, EC 2.1.1.131). Catalysed by precorrin-3B C17-methyltransferase / cobalt-factor III methyltransferase: GFS33_09115.
(R)-Lipoate <=> Lipoyl-AMP. ATP + (R)-Lipoate <=> Diphosphate + Lipoyl-AMP (R07770, EC 6.3.1.20). Catalysed by lipoate---protein ligase: GFS33_03765, GFS33_03780, GFS33_11800, GFS33_12025.
2-Fluorobenzoate <=> 2-Fluorocyclohexadiene-cis,cis-1,2-diol-1-carboxylate. 2-Fluorobenzoate + NADH + H+ + Oxygen <=> 2-Fluorocyclohexadiene-cis,cis-1,2-diol-1-carboxylate + NAD+ (R08100, EC 1.14.12.10). Catalysed by benzoate/toluate 1,2-dioxygenase subunit alpha: GFS33_09955, GFS33_10010; benzoate/toluate 1,2-dioxygenase subunit beta: GFS33_09970.
3-Fluorobenzoate <=> 5-Fluorocyclohexadiene-cis,cis-1,2-diol-1-carboxylate. 3-Fluorobenzoate + NADH + H+ + Oxygen <=> 5-Fluorocyclohexadiene-cis,cis-1,2-diol-1-carboxylate + NAD+ (R08109, EC 1.14.12.10). Catalysed by benzoate/toluate 1,2-dioxygenase subunit alpha: GFS33_09955, GFS33_10010; benzoate/toluate 1,2-dioxygenase subunit beta: GFS33_09970.
4-Fluoromuconolactone <=> 2-Maleylacetate. 4-Fluoromuconolactone + H2O <=> 2-Maleylacetate + Hydrofluoric acid (R08121, EC 3.1.1.45). Catalysed by carboxymethylenebutenolidase: GFS33_11330.
4-Fluorobenzoate <=> 4-Fluorocyclohexadiene-cis,cis-1,2-diol-1-carboxylate. 4-Fluorobenzoate + NADH + H+ + Oxygen <=> 4-Fluorocyclohexadiene-cis,cis-1,2-diol-1-carboxylate + NAD+ (R08110, EC 1.14.12.10). Catalysed by benzoate/toluate 1,2-dioxygenase subunit alpha: GFS33_09955, GFS33_10010; benzoate/toluate 1,2-dioxygenase subunit beta: GFS33_09970.
(R)-Lipoate <=> Enzyme N6-(lipoyl)lysine. ATP + (R)-Lipoate + [Lipoyl-carrier protein]-L-lysine <=> Protein N6-(lipoyl)lysine + AMP + Diphosphate (R11143, EC 6.3.1.20). Catalysed by lipoate---protein ligase: GFS33_03765, GFS33_03780, GFS33_11800, GFS33_12025.
(R)-Lipoate <=> Lipoylprotein. ATP + (R)-Lipoate + Glycine cleavage system H <=> Lipoylprotein + AMP + Diphosphate (R12433, EC 6.3.1.20). Catalysed by lipoate---protein ligase: GFS33_03765, GFS33_03780, GFS33_11800, GFS33_12025.
Dihydrolipoate <=> Dihydrolipoyl-AMP. ATP + Dihydrolipoate <=> Dihydrolipoyl-AMP + Diphosphate (R12434). Catalysed by lipoate---protein ligase: GFS33_03765, GFS33_03780, GFS33_11800, GFS33_12025.

[Other genes on the map]
GFS33_00670: ATP synthase subunit A [K02117; EC 7.1.2.2, 7.2.2.1]
GFS33_00665: ATP synthase subunit B [K02118]
GFS33_00660: V-type ATP synthase subunit D [K02120]
GFS33_00675: hypothetical protein [K02121]
GFS33_00680: V-type ATP synthase subunit F [K02122]
GFS33_00685: V-type ATP synthase subunit I [K02123]
GFS33_00650: V-type ATP synthase subunit K [K02124]
GFS33_11425: quinol oxidase [K02275; EC 7.1.1.9]
GFS33_03805: NAD(P)/FAD-dependent oxidoreductase [K03885; EC 1.6.5.9]
GFS33_10705: Aa3-type terminal oxidase [K16936; EC 1.8.5.2]
GFS33_04065: DoxX family membrane protein [K16937; EC 1.8.5.2]
GFS33_10710: TQO small subunit DoxD [K16937; EC 1.8.5.2]
GFS33_05985: cytochrome B6 [K24009; EC 7.1.1.4]
GFS33_05980: cytochrome c oxidase subunit II [K24010; EC 7.1.1.4]
GFS33_04675: quinol oxidase subunit 1 [K24011; EC 7.1.1.4]

This pathway is Metabolic pathways - Sulfolobus sp. E11-6.
KEGG pathway sulo01100

[Modules complete in this genome]
C10-C20 isoprenoid biosynthesis, bacteria (M00364)
C10-C20 isoprenoid biosynthesis, archaea (M00365)
Non-phosphorylative Entner-Doudoroff pathway, gluconate/galactonate => glycerate (M00309)
beta-Oxidation, acyl-CoA synthesis (M00086)
Succinate dehydrogenase, prokaryotes (M00149)
Citrate cycle, first carbon oxidation, oxaloacetate => 2-oxoglutarate (M00010)
Glyoxylate cycle (M00012)
PRPP biosynthesis, ribose-5P => PRPP (M00005)
Hydroxypropionate-hydroxybutylate cycle (M00375)
Propanoyl-CoA metabolism, propanoyl-CoA => succinyl-CoA (M00741)
Glycine cleavage system (M00621)
Semi-phosphorylative Entner-Doudoroff pathway, gluconate/galactonate => glycerate-3P (M00633)
Pentose phosphate pathway, archaea, fructose-6P => ribose-5P (M00580)
Leucine biosynthesis, 2-oxoisovalerate => 2-oxoisocaproate (M00432)
CAM (Crassulacean acid metabolism), dark (M00168)
Pyruvate oxidation, pyruvate => acetyl-CoA (M00307)
Arginine biosynthesis, ornithine => arginine (M00844)
Molybdenum cofactor biosynthesis, GTP => molybdenum cofactor (M00880)
UDP-GlcNAc biosynthesis, prokaryotes, Fru-6P => UDP-GlcNAc (M00909)
Pyridoxal phosphate biosynthesis, R5P + glyceraldehyde-3P + glutamine => pyridoxal-P (M00916)
UDP-GalNAc biosynthesis, Fru-6P => UDP-GalNAc (M01002)
GDP-Man biosynthesis, Fru-6P => GDP-Man (M01000)
Sulfur reduction, sulfur => sulfide (M00986)
